One subsystem of KBase model GCF_000010505.1, a genome-scale metabolic model of Porphyromonas gingivalis ATCC 33277: 4 reactions and 4 genes.
The model file names no subsystems; reactions are grouped by the subsystem or pathway that their identifiers have in BiGG, VMH, KEGG or MetaCyc, so a group may be only a fragment of its pathway.

reaction | equation | compartment | EC | gene rule | PMID
GDP-L-fucose:NADP+ 4-oxidoreductase (3,5-epimerizing) | NADP + GDP-L-fucose ⇌ NADPH + H+ + GDP-4-dehydro-D-rhamnose | cytosol | 1.1.1.271 | PGN_RS05175 | -
D-Mannose 6-phosphate 1,6-phosphomutase | D-mannose-6-phosphate ⇌ D-Mannose1-phosphate | cytosol | 5.4.2.8 | glmM | -
GDP:D-mannose-1-phosphate guanylyltransferase | GDP + D-Mannose1-phosphate ⇌ Phosphate + GDP-mannose | cytosol | 2.7.7.22 | PGN_RS09875 | -
GDP-mannose 4,6-hydro-lyase (GDP-4-dehydro-6-deoxy-D-mannose-forming) | GDP-mannose → H2O + GDP-4-dehydro-D-rhamnose | cytosol | 4.2.1.47 | gmd | -

Subsystem: Fructose and mannose metabolism